One subsystem of AGORA2 Bacillus thuringiensis BMB171, a genome-scale metabolic model of Bacillus thuringiensis BMB171, version 2.01: 4 reactions and 5 genes.

1. Adenine Phosphoribosyltransferase, EC 2.4.2.7, 2.4.2.8
   Adenine + 5-Phospho-alpha-D-ribose 1-diphosphate -> AMP + Diphosphate  (cytosol)
   Genes: BMB171_RS21985
   Rhea 16612; KEGG R00190; MetaNetX MNXR95482

2. Guanine Phosphoribosyltransferase, EC 2.4.2.22, 2.4.2.7, 2.4.2.8
   Guanine + 5-Phospho-alpha-D-ribose 1-diphosphate -> GMP + Diphosphate  (cytosol)
   Genes: BMB171_RS24005 or BMB171_RS00345
   Rhea 25427; KEGG R01229; MetaNetX MNXR100409

3. Hypoxanthine Phosphoribosyltransferase (Hypoxanthine), EC 2.4.2.8
   Hypoxanthine + 5-Phospho-alpha-D-ribose 1-diphosphate -> IMP + Diphosphate  (cytosol)
   Genes: BMB171_RS24005 or BMB171_RS00345
   Rhea 17976; KEGG R01132; MetaNetX MNXR100752

4. uracil phosphoribosyltransferase, EC 2.4.2.9
   5-Phospho-alpha-D-ribose 1-diphosphate + uracil -> Diphosphate + UMP  (cytosol)
   Genes: BMB171_RS19295 and (BMB171_RS19295 or BMB171_RS26545)
   KEGG R00966; MetaNetX MNXR105142

Genes: BMB171_RS21985, BMB171_RS24005, BMB171_RS00345, BMB171_RS19295, BMB171_RS26545

Subsystem: Nucleotide salvage pathway